AGORA2 Pediococcus pentosaceus ATCC 25745: Vitamin B2 metabolism
Organism: Pediococcus pentosaceus ATCC 25745
12 reactions and 13 genes.
Reactions are grouped by the subsystem they have in other AGORA2 strains.

reaction | equation | compartment | EC | gene rule | PMID
3,4-Dihydroxy-2-butanone-4-phosphate synthase | D-ribulose 5-phosphate(2-) -> 3,4-dihydroxy-2-butanone 4-phosphate + Formate + H+ | cytoplasm | 4.1.99.12 | 278197.12.1722_6.peg | -
riboflavin synthase | 4-(1-D-Ribitylamino)-5-aminouracil + 3,4-dihydroxy-2-butanone 4-phosphate -> 6,7-Dimethyl-8-(1-D-ribityl)lumazine + 2 H2O + phosphate | cytoplasm | 2.5.1.9 | 278197.12.1721_8.peg | -
riboflavin synthase | 2 6,7-Dimethyl-8-(1-D-ribityl)lumazine -> 4-(1-D-Ribitylamino)-5-aminouracil + Riboflavin | cytoplasm | 2.5.1.9 | 278197.12.1723_10.peg | -
Riboflavin Kinase | ATP + Riboflavin -> ADP + FMN + H+ | cytoplasm | 2.7.1.26 | 278197.12.849_17_19.peg | -
FMN Adenylyltransferase | ATP + FMN + H+ -> FAD + Diphosphate | cytoplasm | 2.7.7.2 | 278197.12.849_17_19.peg | -
Ferroxidase | 4 Fe2+ + 4 H+ + O2 -> 4 Fe3+ + 2 H2O | cytoplasm | 1.16.3.1 | g.647.peg.464 or g.647.peg.1142 | -
GTP cyclohydrolase II | GTP + 3 H2O -> 2,5-Diamino-6-hydroxy-4-(5-phosphoribosylamino)-pyrimidine + Formate + 2 H+ + Diphosphate | cytoplasm | 3.5.4.25 | 278197.12.1722_6.peg | -
diaminohydroxyphosphoribosylaminopyrimidine deaminase | 2,5-Diamino-6-hydroxy-4-(5-phosphoribosylamino)-pyrimidine + H2O + H+ -> 5-Amino-6-(5-phosphoribosylamino)uracil + Ammonium | cytoplasm | 3.5.4.26 | g.647.peg.947 and g.647.peg.947 | -
5-amino-6-(5-phosphoribosylamino)uracil reductase | 5-Amino-6-(5-phosphoribosylamino)uracil + H+ + NADPH -> 5-Amino-6-(5-phosphoribitylamino)uracil + NADP+ | cytoplasm | 1.1.1.193 | 278197.12.1724_2_5.peg | -
GTP cyclohydrolase II (25drapp) | GTP + 3 H2O -> 2,5-Diamino-6-(ribosylamino)-4-(3H)-pyrimidinone 5-phosphate + Formate + 2 H+ + Diphosphate | cytoplasm | 3.5.4.25 | 278197.10.peg.1610 | -
diaminohydroxyphosphoribosylaminopryrimidine deaminase (25drapp) | 2,5-Diamino-6-(ribosylamino)-4-(3H)-pyrimidinone 5-phosphate + H2O + H+ -> 5-Amino-6-(5-phosphoribosylamino)uracil + Ammonium | cytoplasm | 3.5.4.26 | 278197.12.1724_2_5.peg | -
GTP diphosphokinase | ATP + GTP -> AMP + Guanosine 3-diphosphate 5-triphosphate + H+ | cytoplasm | 2.7.6.5 | g.647.peg.880 or g.647.peg.934 or g.647.peg.129 or g.647.peg.577 | -

Genes: 278197.12.1724_2_5.peg, 278197.12.1722_6.peg, g.647.peg.947, g.647.peg.464, g.647.peg.1142, 278197.12.849_17_19.peg, 278197.10.peg.1610, g.647.peg.880, g.647.peg.934, g.647.peg.129, g.647.peg.577, 278197.12.1721_8.peg, 278197.12.1723_10.peg